trehalose biosynthesis IV in an organism or community that the file does not name
Subsystem of GCA_014131695.1 (dienerlab/2026_strain_course), a genome-scale metabolic model of an organism or community that the file does not name. It holds 3 reactions and 2 genes.

reaction | equation | compartment | EC | gene rule | PMID
Maltose alpha-D-glucosylmutase | Maltose <-> TRHL | cytosol | 5.4.99.16 | CP036346_1_2895 or CP036346_1_684 | -
Maltose alpha-D-glucosylmutase | alpha-Maltose <-> TRHL | cytosol | 5.4.99.16 | CP036346_1_2895 or CP036346_1_684 | -
Maltose alpha-D-glucosylmutase | beta-Maltose <-> TRHL | cytosol | 5.4.99.16 | CP036346_1_2895 or CP036346_1_684 | -

Genes: CP036346_1_2895, CP036346_1_684